Arginine and proline metabolism in Flavobacterium columnare ATCC 49512
Subsystem of KBase model GCF_000240075.2, a genome-scale metabolic model of Flavobacterium columnare ATCC 49512. It holds 19 reactions and 14 genes.
The model file names no subsystems; reactions are grouped by the subsystem or pathway that their identifiers have in BiGG, VMH, KEGG or MetaCyc, so a group may be only a fragment of its pathway.

- trans-4-Hydroxy-L-proline <=> cis-4-Hydroxy-D-proline in the cytosol. trans-4-Hydroxy-L-proline 2-epimerase (EC 5.1.1.8), encoded by FCOL_RS11090. KEGG R03296.
- NH3 + 2,5-Dioxopentanoate => H2O + H+ + 1-Pyrroline-4-hydroxy-2-carboxylate in the cytosol. 1-Pyrroline-4-hydroxy-2-carboxylate aminohydrolase (decyclizing) (EC 3.5.4.22), encoded by FCOL_RS11100. KEGG R02280.
- 2-Oxoglutarate + N-Acetylornithine <=> L-Glutamate + 2-Acetamido-5-oxopentanoate in the cytosol. N2-Acetyl-L-ornithine:2-oxoglutarate aminotransferase (EC 2.6.1.11), encoded by FCOL_RS08935. KEGG R02283.
- 2-Oxoglutarate + Ornithine <=> L-Glutamate + L-Glutamate5-semialdehyde in the cytosol. L-Ornithine:2-oxo-acid aminotransferase (EC 2.6.1.13), encoded by FCOL_RS07380. KEGG R00667.
- H2O + NAD + L-Glutamate5-semialdehyde <=> NADH + L-Glutamate + 2 H+ in the cytosol. L-Glutamate 5-semialdehyde:NAD+ oxidoreductase (EC 1.2.1.88, 1.5.1.12), encoded by FCOL_RS03150. KEGG R00245.
- L-Glutamate5-semialdehyde => H2O + H+ + 1-Pyrroline-5-carboxylate in the cytosol. L-glutamate 5-semialdehyde dehydratase (spontaneous), no gene assigned. KEGG R03314.
- NADP + L-Proline <=> NADPH + 2 H+ + 1-Pyrroline-5-carboxylate in the cytosol. L-Proline:NADP+ 5-oxidoreductase (EC 1.5.1.2), encoded by FCOL_RS02020. KEGG R01251.
- NAD + L-Proline <=> NADH + 2 H+ + 1-Pyrroline-5-carboxylate in the cytosol. L-Proline:NAD+ 5-oxidoreductase (EC 1.5.1.2), encoded by FCOL_RS02020. KEGG R01248.
- L-Arginine + H+ => CO2 + Agmatine in the cytosol. L-arginine carboxy-lyase (agmatine-forming) (EC 4.1.1.19), encoded by FCOL_RS00345. KEGG R00566.
- H2O + Agmatine => Urea + Putrescine in the cytosol. Agmatine amidinohydrolase (EC 3.5.3.11), encoded by FCOL_RS03570. KEGG R01157.
- ATP + N-Acetyl-L-glutamate <=> ADP + n-acetylglutamyl-phosphate in the cytosol. ATP:N-acetyl-L-glutamate 5-phosphotransferase (EC 2.7.2.8), encoded by FCOL_RS08925. KEGG R02649.
- NADPH + H+ + n-acetylglutamyl-phosphate => NADP + Phosphate + 2-Acetamido-5-oxopentanoate in the cytosol. N-acetyl-L-glutamate-5-semialdehyde:NADP+ 5-oxidoreductase (phosphrylating) (EC 1.2.1.38), encoded by FCOL_RS08940. KEGG R03443.
- H2O + L-Arginine => Ornithine + Urea in the cytosol. L-Arginine amidinohydrolase (EC 3.5.3.1), encoded by FCOL_RS03740. KEGG R00551.
- H2O + N-Acetylornithine <=> Acetate + Ornithine in the cytosol. N2-Acetyl-L-ornithine amidohydrolase (EC 3.5.1.14, 3.5.1.16), encoded by FCOL_RS08920. KEGG R00669.
- Ornithine + Carbamoylphosphate => Phosphate + H+ + Citrulline in the cytosol. Carbamoyl-phosphate:L-ornithine carbamoyltransferase (EC 2.1.3.3), encoded by FCOL_RS08930. KEGG R01398.
- Ornithine + H+ => CO2 + Putrescine in the cytosol. L-ornithine carboxy-lyase (putrescine-forming) (EC 4.1.1.17), no gene assigned. KEGG R00670.
- H2O + NADP + 4-Aminobutanal => NADPH + 2 H+ + GABA in the cytosol. 4-Aminobutyraldehyde:NAD+ oxidoreductase (EC 1.2.1.3), encoded by FCOL_RS01470. KEGG R01986.
- H2O + NAD + 4-Aminobutanal <=> NADH + 2 H+ + GABA in the cytosol. 4-aminobutanal:NAD+ 1-oxidoreductase (EC 1.2.1.-, 1.2.1.19, 1.2.1.3), encoded by FCOL_RS01470. KEGG R02549.
- H2O2 + 4-Aminobutanal + 1,3-Propanediamine => H2O + O2 + Spermidine in the cytosol. Spermidine:(acceptor) oxidoreductase (EC 1.5.3.14, 1.5.99.6), no gene assigned. KEGG R01914.

Genes: FCOL_RS11090, FCOL_RS11100, FCOL_RS08935, FCOL_RS00345, FCOL_RS08925, FCOL_RS03740, FCOL_RS02020, FCOL_RS08920, FCOL_RS03570, FCOL_RS01470, FCOL_RS07380, FCOL_RS08940, FCOL_RS03150, FCOL_RS08930